Fructose and mannose metabolism in Clostridium bolteae 90B3
Subsystem of AGORA2 Clostridium bolteae 90B3, a genome-scale metabolic model of Clostridium bolteae 90B3, version 2.01. It holds 22 reactions and 86 genes.

- ATP + Erythritol <-> ADP + D-Erythritol 4-phosphate in the cytosol. ATP:erythritol 4-phosphotransferase, encoded by HMPREF1089_RS15320 or HMPREF1089_RS19705 or WP_002569415.1 or WP_002578032.1.
- D-Fructose 1-phosphate <-> Dihydroxyacetone phosphate + D-Glyceraldehyde in the cytosol. D-Fructose 1-Phosphate D-Glyceraldehyde-3-Phosphate-Lyase (EC 4.1.2.13), encoded by HMPREF1089_RS24600 or HMPREF1089_RS10740 or HMPREF1089_RS24635 or HMPREF1089_RS26885 or HMPREF1089_RS00440 or HMPREF1089_RS24605 or HMPREF1089_RS28430 or HMPREF1089_RS28195 or HMPREF1089_RS28920 or HMPREF1089_RS24215 or HMPREF1089_RS28225 or HMPREF1089_RS28945 or HMPREF1089_RS18520 or HMPREF1089_RS00435 or HMPREF1089_RS07675 or HMPREF1089_RS28935 or HMPREF1089_RS04460.
- L-Rhamnulose 1-phosphate <-> Dihydroxyacetone phosphate + (S)-lactaldehyde in the cytosol. Rhamnulose-1-phosphate aldolase (EC 4.1.2.19), encoded by WP_002575115.1 or HMPREF1089_RS08285.
- ATP + D-Glyceraldehyde -> ADP + Glyceraldehyde 3-phosphate + H+ in the cytosol. Triokinase (EC 2.7.1.28), encoded by HMPREF1089_RS22265 or HMPREF1089_RS21995 or WP_002577695.1 or WP_002577658.1.
- beta-D-fructofuranose 2,6-bisphosphate(4-) + H2O -> D-Fructose 6-phosphate + phosphate in the cytosol. Fructose-2, 6-Bisphosphate 2-Phosphatase (EC 3.1.3.46), encoded by HMPREF1089_RS26690.
- ADP + D-Fructose 6-phosphate <-> AMP + D-Fructose 1,6-bisphosphate + H+ in the cytosol. ADP:D-fructose-6-phosphate 1-phosphotransferase, encoded by WP_002576845.1 or WP_002577328.1 or HMPREF1089_RS04635 or WP_002575742.1 or HMPREF1089_RS10735 or HMPREF1089_RS24660 or HMPREF1089_RS24435 or HMPREF1089_RS15655 or HMPREF1089_RS14090 or HMPREF1089_RS27555 or WP_002574218.1 or HMPREF1089_RS04455 or HMPREF1089_RS07660 or HMPREF1089_RS06995.
- D-Mannose 6-phosphate <-> D-Fructose 6-phosphate in the cytosol. Mannose-6-Phosphate Isomerase (EC 5.3.1.8), encoded by HMPREF1089_RS29690 or WP_002569632.1 or HMPREF1089_RS05370 or HMPREF1089_RS21185 or WP_002578198.1.
- L-fucose <-> L-fuculose in the cytosol. L-fucose isomerase (EC 5.3.1.25), encoded by WP_002565128.1 or WP_002574354.1.
- ATP + L-fucose -> ADP + L-Fucose 1-phosphate + H+ in the cytosol. Fucokinase (EC 2.7.1.52), encoded by WP_002578058.1 or HMPREF1089_RS19555.
- GDP + H+ + D-Mannose 1-phosphate -> GDP-alpha-D-mannose(2-) + phosphate in the cytosol. Mannose-1-Phosphate Guanylyltransferase (GDP) (EC 2.7.7.22), encoded by HMPREF1089_RS18000 or HMPREF1089_RS18000.
- GDP-alpha-D-mannose(2-) -> GDP-4-dehydro-6-deoxy-alpha-D-mannose(2-) + H2O in the cytosol. GDP-D-Mannose Dehydratase (EC 4.2.1.47), encoded by HMPREF1089_RS18010 or WP_002576472.1.
- GDP-4-dehydro-6-deoxy-alpha-D-mannose(2-) + H+ + NADPH -> GDP-L-fucose(2-) + NADP+ in the cytosol. GDP-L-Fucose Synthase (EC 1.1.1.271), encoded by HMPREF1089_RS18005.
- H2O + mannotriose (beta-1,4) <-> D-Galactose + Melibiose in the cytosol. Alpha-galactosidase (EC 3.2.1.22), encoded by HMPREF1089_RS06935 or HMPREF1089_RS01925 or HMPREF1089_RS06770 or HMPREF1089_RS25265 or WP_002577124.1 or HMPREF1089_RS09885 or HMPREF1089_RS25890 or WP_002575356.1 or WP_002578926.1 or WP_002576068.1.
- D-Mannitol + NAD+ <-> H+ + D-Mannose + NADH in the cytosol. mannitol:NAD+ 1-oxidoreductase, encoded by WP_002574947.1.
- ATP + D-Mannose -> ADP + H+ + D-Mannose 6-phosphate in the cytosol. Hexokinase (D-Mannose:ATP) (EC 2.7.1.1, 2.7.1.7), no gene assigned.
- D-Mannose 1-phosphate <-> D-Mannose 6-phosphate in the cytosol. Phosphomannomutase (EC 5.4.2.8), encoded by HMPREF1089_RS17995.
- L-Rhamnose <-> L-Rhamnulose in the cytosol. L-rhamnose isomerase (EC 5.3.1.14), encoded by (HMPREF1089_RS08280 or WP_002575116.1) or (HMPREF1089_RS08280 or WP_002575116.1).
- ATP + L-Rhamnulose -> ADP + H+ + L-Rhamnulose 1-phosphate in the cytosol. rhamnulokinase (EC 2.7.1.5), encoded by WP_002575118.1 or HMPREF1089_RS08270 or HMPREF1089_RS19065.
- NAD+ + D-glucitol -> D-Fructose + H+ + NADH in the cytosol. D-Sorbitol Dehydrogenase (D-Fructose Producing) (EC 1.1.1.14, 1.1.1.15), encoded by HMPREF1089_RS22555.
- ATP + D-Fructose -> ADP + D-Fructose 6-phosphate + H+ in the cytosol. Hexokinase (D-Fructose:ATP) (EC 2.7.1.1, 2.7.1.4), no gene assigned.
- D-glucose <-> D-Fructose in the cytosol. xylose isomerase (EC 5.3.1.5), encoded by (WP_002577707.1 or WP_002572678.1 or WP_002574203.1 or WP_002575223.1 or HMPREF1089_RS07655 or WP_002576848.1 or WP_002577706.1 or WP_002577104.1 or WP_002575812.1) or (WP_002566351.1 or HMPREF1089_RS25325).
- H2O + NAD+ + Salicylaldehyde <-> 2 H+ + NADH + Salicylic acid, o-Hydroxybenzoic acid in the cytosol. salicylaldehyde:NAD+ oxidoreductase, encoded by HMPREF1089_RS10670 or WP_002564361.1.